AGORA2 Escherichia coli KTE59: Tetrahydrobiopterin metabolism
Organism: Escherichia coli KTE59
3 reactions and 2 genes.

1. 6, 7-Dihydropteridine Reductase, EC 1.5.1.34
   6,7-dihydrobiopterin + H+ + NADH → NAD+ + 5,6,7,8-tetrahydrobiopterin  (cytosol)
   Genes: A1SQ_RS18145

2. GTP Cyclohydrolase I, EC 3.5.4.16
   GTP + H2O → 7,8-dihydroneopterin 3-triphosphate(4-) + Formate + H+  (cytosol)
   Genes: 1182666.3.2884_1.peg

3. NADPH:6, 7-Dihydropteridine Oxidoreductase Ec:1.5.1.34
   6,7-dihydrobiopterin + H+ + NADPH → NADP+ + 5,6,7,8-tetrahydrobiopterin  (cytosol)
   Genes: A1SQ_RS18145

Genes: A1SQ_RS18145, 1182666.3.2884_1.peg